Cardiolipin Biosynthesis CL(16:0/16:0/16:0/20:4(5Z,8Z,11Z,14Z)) (SMP0068410, PW069423)

Organism: Mus musculus
Category: Metabolic

Summary
Cardiolipin (CL) is an important component of the inner mitochondrial membrane where it constitutes about 20% of the total lipid composition. It is essential for the optimal function of numerous enzymes that are involved in mitochondrial energy metabolism (Wikipedia). Cardiolipin biosynthesis occurs mainly in the mitochondria, but there also exists an alternative synthesis route for CDP-diacylglycerol that takes place in the endoplasmic reticulum. This second route may supplement this pathway. All membrane-localized enzymes are coloured dark green in the image. First, dihydroxyacetone phosphate (or glycerone phosphate) from glycolysis is used by the cytosolic enzyme glycerol-3-phosphate dehydrogenase [NAD(+)] to synthesize sn-glycerol 3-phosphate. Second, the mitochondrial outer membrane enzyme glycerol-3-phosphate acyltransferase esterifies an acyl-group to the sn-1 position of sn-glycerol 3-phosphate to form 1-acyl-sn-glycerol 3-phosphate (lysophosphatidic acid or LPA). Third, the enzyme 1-acyl-sn-glycerol-3-phosphate acyltransferase converts LPA into phosphatidic acid (PA or 1,2-diacyl-sn-glycerol 3-phosphate) by esterifying an acyl-group to the sn-2 position of the glycerol backbone. PA is then transferred to the inner mitochondrial membrane to continue cardiolipin synthesis. Fourth, magnesium-dependent phosphatidate cytidylyltransferase catalyzes the conversion of PA into CDP-diacylglycerol. Fifth, CDP-diacylglycerol--glycerol-3-phosphate 3-phosphatidyltransferase synthesizes phosphatidylglycerophosphate (PGP). Sixth, phosphatidylglycerophosphatase and protein-tyrosine phosphatase dephosphorylates PGP to form phosphatidylglycerol (PG). Last, cardiolipin synthase catalyzes the synthesis of cardiolipin by transferring a phosphatidyl group from a second CDP-diacylglycerol to PG. It requires a divalent metal cation cofactor.

Reactions
1. NADH + Dihydroxyacetone phosphate + Hydrogen Ion => NAD + Glycerol 3-phosphate; catalysed by Glycerol-3-phosphate dehydrogenase [NAD(+)], cytoplasmic (Gpd1)
2. Palmityl-CoA + Glycerol 3-phosphate => Coenzyme A + LPA(16:0/0:0); catalysed by Glycerol-3-phosphate acyltransferase 1, mitochondrial (Gpam)
3. Palmityl-CoA + LPA(16:0/0:0) => Coenzyme A + PA(16:0/16:0); catalysed by 1-acyl-sn-glycerol-3-phosphate acyltransferase epsilon (Agpat5)
4. Transport: PA(16:0/16:0) [Mitochondrial Outer Membrane] => PA(16:0/16:0) [Mitochondrial Inner Membrane]
5. Cytidine triphosphate + PA(16:0/16:0) => Pyrophosphate + CDP-DG(16:0/16:0); catalysed by Phosphatidate cytidylyltransferase 2 (Cds2); EC 2.7.7.41
6. Glycerol 3-phosphate + CDP-DG(16:0/16:0) => Cytidine monophosphate + PGP(16:0/16:0); catalysed by CDP-diacylglycerol--glycerol-3-phosphate 3-phosphatidyltransferase, mitochondrial (Pgs1); EC 2.7.8.5
7. Water + PGP(16:0/16:0) => PG(16:0/16:0) + Phosphate; catalysed by Phosphatidylglycerophosphatase and protein-tyrosine phosphatase 1 (Ptpmt1)
8. CDP-DG(16:0/20:4(5Z,8Z,11Z,14Z)) + PG(16:0/16:0) => Cytidine monophosphate + CL(16:0/16:0/16:0/20:4(5Z,8Z,11Z,14Z)); catalysed by Cardiolipin synthase (CMP-forming) (Crls1)

Linked pathways
Glycolysis via Dihydroxyacetone phosphate

Proteins
Glycerol-3-phosphate acyltransferase 1, mitochondrial (Gpam, Q61586); Phosphatidylglycerophosphatase and protein-tyrosine phosphatase 1 (Ptpmt1, Q66GT5); CDP-diacylglycerol--glycerol-3-phosphate 3-phosphatidyltransferase, mitochondrial (Pgs1, Q8BHF7); Phosphatidate cytidylyltransferase 2 (Cds2, Q99L43); 1-acyl-sn-glycerol-3-phosphate acyltransferase epsilon (Agpat5, Q9D1E8); Cardiolipin synthase (CMP-forming) (Crls1, Q80ZM8); Glycerol-3-phosphate dehydrogenase [NAD(+)], cytoplasmic (Gpd1, P13707)

Metabolites
CDP-DG(16:0/16:0); CDP-DG(16:0/20:4(5Z,8Z,11Z,14Z)); CL(16:0/16:0/16:0/20:4(5Z,8Z,11Z,14Z)); Coenzyme A; Cytidine monophosphate; Cytidine triphosphate; Dihydroxyacetone phosphate; Glycerol 3-phosphate; Hydrogen Ion; LPA(16:0/0:0); NAD; NADH; PA(16:0/16:0); PG(16:0/16:0); PGP(16:0/16:0); Palmityl-CoA; Phosphate; Pyrophosphate; Water